# Cardiolipin Biosynthesis CL(10:0/14:0/a-15:0/a-17:0) (SMP0177616, PW179308)

Organism: Homo sapiens
Category: Metabolic

## Description
Cardiolipin (CL) is an important component of the inner mitochondrial membrane where it constitutes about 20% of the total lipid composition. It is essential for the optimal function of numerous enzymes that are involved in mitochondrial energy metabolism (Wikipedia). Cardiolipin biosynthesis occurs mainly in the mitochondria, but there also exists an alternative synthesis route for CDP-diacylglycerol that takes place in the endoplasmic reticulum. This second route may supplement this pathway. All membrane-localized enzymes are coloured dark green in the image. First, dihydroxyacetone phosphate (or glycerone phosphate) from glycolysis is used by the cytosolic enzyme glycerol-3-phosphate dehydrogenase [NAD(+)] to synthesize sn-glycerol 3-phosphate. Second, the mitochondrial outer membrane enzyme glycerol-3-phosphate acyltransferase esterifies an acyl-group to the sn-1 position of sn-glycerol 3-phosphate to form 1-acyl-sn-glycerol 3-phosphate (lysophosphatidic acid or LPA). Third, the enzyme 1-acyl-sn-glycerol-3-phosphate acyltransferase converts LPA into phosphatidic acid (PA or 1,2-diacyl-sn-glycerol 3-phosphate) by esterifying an acyl-group to the sn-2 position of the glycerol backbone. PA is then transferred to the inner mitochondrial membrane to continue cardiolipin synthesis. Fourth, magnesium-dependent phosphatidate cytidylyltransferase catalyzes the conversion of PA into CDP-diacylglycerol. Fifth, CDP-diacylglycerol--glycerol-3-phosphate 3-phosphatidyltransferase synthesizes phosphatidylglycerophosphate (PGP). Sixth, phosphatidylglycerophosphatase and protein-tyrosine phosphatase dephosphorylates PGP to form phosphatidylglycerol (PG). Last, cardiolipin synthase catalyzes the synthesis of cardiolipin by transferring a phosphatidyl group from a second CDP-diacylglycerol to PG. It requires a divalent metal cation cofactor.

## Proteins
Glycerol-3-phosphate dehydrogenase [NAD(+)], cytoplasmic (GPD1, P21695); 1-Acyl-sn-glycerol-3-phosphate acyltransferase epsilon (AGPAT5, Q9NUQ2); Phosphatidate cytidylyltransferase 2 (CDS2, O95674); CDP-diacylglycerol--glycerol-3-phosphate 3-phosphatidyltransferase, mitochondrial (PGS1, Q32NB8); Phosphatidylglycerophosphatase and protein-tyrosine phosphatase 1 (PTPMT1, Q8WUK0); Cardiolipin synthase (CRLS1, Q9UJA2); Glycerol-3-phosphate acyltransferase

## Genes in the diagram
GPAM

## Metabolites
CDP-DG(10:0/14:0); CDP-DG(a-15:0/a-17:0); Coenzyme A; Cytidine monophosphate; Cytidine triphosphate; Decanoyl-CoA; Dihydroxyacetone phosphate; Glycerol 3-phosphate; Hydrogen Ion; LysoPA(10:0/0:0); NAD; NADH; PA(10:0/14:0); PG(16:0/16:0); PGP(10:0/14:0); Phosphate; Pyrophosphate; Tetradecanoyl-CoA ; Water

## Reactions among these elements
1. Dihydroxyacetone phosphate + NADH => Glycerol 3-phosphate + NAD; catalyst: Glycerol-3-phosphate dehydrogenase [NAD(+)], cytoplasmic (GPD1)
2. Decanoyl-CoA + Glycerol 3-phosphate => Coenzyme A + LysoPA(10:0/0:0); catalyst: Glycerol-3-phosphate acyltransferase (GPAM), glycerol-3-phosphate acyltransferase
3. LysoPA(10:0/0:0) + Tetradecanoyl-CoA  => Coenzyme A + PA(10:0/14:0); catalyst: 1-Acyl-sn-glycerol-3-phosphate acyltransferase epsilon

## References
PMID 16678169, PMID 21173190, PMID 22409430, PMID 18238778, PMID 24549054, PMID 7772607, PMID 14702039, PMID 17974005